One subsystem of AGORA2 Enterococcus faecalis B939, a genome-scale metabolic model of Enterococcus faecalis B939, version 2.01: 174 reactions and 181 genes (part 1 of 2).

- 1,5-Diaminopentane [cytosol] → 1,5-Diaminopentane [extracellular space]. 1,5-Diaminopentane (cadaverine) export, no gene assigned.
- 2-Oxobutanoate [extracellular space] + H+ [extracellular space] ⇌ 2-Oxobutanoate [cytosol] + H+ [cytosol]. 2-Oxobutanoate transport via proton symport, reversible, no gene assigned.
- 4-Aminobenzoate [extracellular space] + H+ [extracellular space] → 4-Aminobenzoate [cytosol] + H+ [cytosol]. 4-aminobenzoic acid transport via proton symport, no gene assigned.
- 5-Fluorouracil [extracellular space] ⇌ 5-Fluorouracil [cytosol]. 5-Fluorouracil transport via Faciliated Diffusion, no gene assigned.
- Acetaldehyde [extracellular space] ⇌ Acetaldehyde [cytosol]. Acetaldehyde Reversible Transport, no gene assigned. MetaNetX MNXR95212.
- N-acetyl-D-glucosamine [extracellular space] + H+ [extracellular space] → N-acetyl-D-glucosamine [cytosol] + H+ [cytosol]. N-acetylglucosamine transport via proton symport irreversible, no gene assigned.
- N-acetyl-D-glucosamine [extracellular space] + Phosphoenolpyruvate [cytosol] → N-acetyl-D-glucosamine 6-phosphate(2-) [cytosol] + Pyruvate [cytosol]. N-Acetyl-D-glucosamine transport via PEP:Pyr PTS (EC 2.7.1.69), encoded by SC3_RS09155 and (SC3_RS08310 or SC3_RS13105 or SC3_RS08315) and (SC3_RS08310 or SC3_RS13105 or SC3_RS08315) and unknown gene. MetaNetX MNXR81468.
- H+ [extracellular space] + Pyruvate [extracellular space] ⇌ H+ [cytosol] + Pyruvate [cytosol]. Transport of Pyruvate Reversible via Proton Symport, no gene assigned.
- (R)-Acetoin [extracellular space] ⇌ (R)-Acetoin [cytosol]. R acetoin diffusion, no gene assigned.
- Acetate [extracellular space] ⇌ Acetate [cytosol]. acetate transporter, no gene assigned.
- Adenine [extracellular space] + H+ [extracellular space] → Adenine [cytosol] + H+ [cytosol]. adenine transport in via proton symport, no gene assigned.
- Adenosine [extracellular space] + H+ [extracellular space] ⇌ Adenosine [cytosol] + H+ [cytosol]. Adenosine Transport Cnt3, no gene assigned. MetaNetX MNXR491.
- Adenosylcobalamin [extracellular space] + ATP [cytosol] + H2O [cytosol] → Adenosylcobalamin [cytosol] + ADP [cytosol] + H+ [cytosol] + phosphate [cytosol]. Adenosylcobalamin transport via ABC system, encoded by 1157367.3.1563_56.peg. MetaNetX MNXR79875.
- L-alanyl-L-aspartate [extracellular space] + ATP [cytosol] + H2O [cytosol] → ADP [cytosol] + L-alanyl-L-aspartate [cytosol] + H+ [cytosol] + phosphate [cytosol]. L-alanyl-L-aspartate transport via ABC system, encoded by (SC3_RS10080 or SC3_RS06150) or (SC3_RS10070 or SC3_RS06140) or (SC3_RS06155 or SC3_RS10075) or (SC3_RS19830 or SC3_RS13095 or SC3_RS19570 or SC3_RS10055 or SC3_RS04550 or SC3_RS18675 or SC3_RS05825 or SC3_RS06020 or SC3_RS10895 or SC3_RS06135 or SC3_RS14405 or SC3_RS09605). MetaNetX MNXR66728.
- L-alanyl-L-glutamine [extracellular space] + ATP [cytosol] + H2O [cytosol] → ADP [cytosol] + L-alanyl-L-glutamine [cytosol] + H+ [cytosol] + phosphate [cytosol]. L-alanyl-L-glutamine transport via ABC system, encoded by (SC3_RS10080 or SC3_RS06150) or (SC3_RS06140 or SC3_RS10070) or (SC3_RS10075 or SC3_RS06155) or (SC3_RS19830 or SC3_RS13095 or SC3_RS19570 or SC3_RS10055 or SC3_RS04550 or SC3_RS18675 or SC3_RS05825 or SC3_RS10895 or SC3_RS06020 or SC3_RS06135 or SC3_RS09605 or SC3_RS14405). MetaNetX MNXR66733.
- L-alanyl-L-glutamate [extracellular space] + ATP [cytosol] + H2O [cytosol] → ADP [cytosol] + L-alanyl-L-glutamate [cytosol] + H+ [cytosol] + phosphate [cytosol]. L-alanyl-L-glutamate transport via ABC system, encoded by (SC3_RS10080 or SC3_RS06150) or (SC3_RS10070 or SC3_RS06140) or (SC3_RS10075 or SC3_RS06155) or (SC3_RS19570 or SC3_RS13095 or SC3_RS19830 or SC3_RS18675 or SC3_RS10055 or SC3_RS04550 or SC3_RS05825 or SC3_RS14405 or SC3_RS09605 or SC3_RS06135 or SC3_RS06020 or SC3_RS10895). MetaNetX MNXR27782.
- L-alanylglycine [extracellular space] + ATP [cytosol] + H2O [cytosol] → ADP [cytosol] + L-alanylglycine [cytosol] + H+ [cytosol] + phosphate [cytosol]. L-alanylglycine transport via ABC system, encoded by (SC3_RS06150 or SC3_RS10080) or (SC3_RS10070 or SC3_RS06140) or (SC3_RS06155 or SC3_RS10075) or (SC3_RS14405 or SC3_RS09605 or SC3_RS06135 or SC3_RS10895 or SC3_RS06020 or SC3_RS05825 or SC3_RS18675 or SC3_RS10055 or SC3_RS04550 or SC3_RS19570 or SC3_RS13095 or SC3_RS19830). MetaNetX MNXR66734.
- L-alanyl-L-histidine [extracellular space] + ATP [cytosol] + H2O [cytosol] → ADP [cytosol] + L-alanyl-L-histidine [cytosol] + H+ [cytosol] + phosphate [cytosol]. L-alanyl-L-histidine transport via ABC system, encoded by (SC3_RS10080 or SC3_RS06150) or (SC3_RS10070 or SC3_RS06140) or (SC3_RS10075 or SC3_RS06155) or (SC3_RS19830 or SC3_RS19570 or SC3_RS13095 or SC3_RS18675 or SC3_RS10055 or SC3_RS04550 or SC3_RS05825 or SC3_RS06135 or SC3_RS10895 or SC3_RS06020 or SC3_RS09605 or SC3_RS14405). MetaNetX MNXR66735.
- L-alanyl-L-leucine [extracellular space] + ATP [cytosol] + H2O [cytosol] → ADP [cytosol] + L-alanyl-L-leucine [cytosol] + H+ [cytosol] + phosphate [cytosol]. L-alanyl-L-leucine transport via ABC system, encoded by (SC3_RS06150 or SC3_RS10080) or (SC3_RS10070 or SC3_RS06140) or (SC3_RS06155 or SC3_RS10075) or (SC3_RS10055 or SC3_RS04550 or SC3_RS18675 or SC3_RS19830 or SC3_RS13095 or SC3_RS19570 or SC3_RS06020 or SC3_RS10895 or SC3_RS06135 or SC3_RS14405 or SC3_RS09605 or SC3_RS05825). MetaNetX MNXR66736.
- L-alanine [extracellular space] ⇌ L-alanine [cytosol]. Transport of Alanine via Pat4, encoded by 1157367.3.1050.peg.
- L-alanyl-L-threonine [extracellular space] + ATP [cytosol] + H2O [cytosol] → ADP [cytosol] + L-alanyl-L-threonine [cytosol] + H+ [cytosol] + phosphate [cytosol]. L-alanyl-L-threonine transport via ABC system, encoded by (SC3_RS10080 or SC3_RS06150) or (SC3_RS06140 or SC3_RS10070) or (SC3_RS06155 or SC3_RS10075) or (SC3_RS19830 or SC3_RS19570 or SC3_RS13095 or SC3_RS18675 or SC3_RS10055 or SC3_RS04550 or SC3_RS05825 or SC3_RS06135 or SC3_RS10895 or SC3_RS06020 or SC3_RS09605 or SC3_RS14405). MetaNetX MNXR79909.
- Allantoin [extracellular space] + H+ [extracellular space] ⇌ Allantoin [cytosol] + H+ [cytosol]. Allatoin transport in via proton symport, encoded by SC3_RS06895 or SC3_RS05625. MetaNetX MNXR81660.
- Arbutin [extracellular space] + Phosphoenolpyruvate [cytosol] → Arbutin 6-phosphate [cytosol] + Pyruvate [cytosol]. arbutin transport via PEP:Pyr PTS, encoded by unknown gene and (SC3_RS13535 or SC3_RS17850 or SC3_RS07075) and (SC3_RS13535 or SC3_RS17850 or SC3_RS07075) and (SC3_RS13535 or SC3_RS17850 or SC3_RS07075) and SC3_RS09155. MetaNetX MNXR27756.
- L-arabinose [extracellular space] + ATP [cytosol] + H2O [cytosol] → ADP [cytosol] + L-arabinose [cytosol] + H+ [cytosol] + phosphate [cytosol]. L-arabinose transport via ABC system (EC 3.6.3.17), encoded by (SC3_RS16495 and SC3_RS16490 and SC3_RS16485) or SC3_RS10210. MetaNetX MNXR774.
- L-arginine [extracellular space] + ATP [cytosol] + H2O [cytosol] → ADP [cytosol] + L-arginine [cytosol] + H+ [cytosol] + phosphate [cytosol]. L-arginine transport via ABC system (EC 3.6.3.21), encoded by 1157367.3.238_30.peg or 1157367.3.851_30.peg. MetaNetX MNXR785.
- L-arginine [extracellular space] + Ornithine [cytosol] ⇌ L-arginine [cytosol] + Ornithine [extracellular space]. Y+Lat2 Utilized Transport, encoded by 1157367.3.147.peg. MetaNetX MNXR30738.
- L-arginine [extracellular space] + H+ [extracellular space] → L-arginine [cytosol] + H+ [cytosol]. L arginine transport in via proton symport, no gene assigned. MetaNetX MNXR786.
- Arsenobetaine [extracellular space] + ATP [cytosol] + H2O [cytosol] → ADP [cytosol] + Arsenobetaine [cytosol] + H+ [cytosol] + phosphate [cytosol]. arsenobetaine transport in via ABC system, encoded by SC3_RS18045 and SC3_RS18045 and SC3_RS18040. MetaNetX MNXR79898.
- L-asparagine [extracellular space] + H+ [extracellular space] ⇌ L-asparagine [cytosol] + H+ [cytosol]. L-asparagine reversible transport via proton symport, no gene assigned. MetaNetX MNXR849.
- L-aspartate [extracellular space] + H+ [extracellular space] ⇌ L-aspartate [cytosol] + H+ [cytosol]. L-aspartate reversible transport via proton symport, no gene assigned. MetaNetX MNXR873.
- calcium(2+) [extracellular space] + H+ [cytosol] → calcium(2+) [cytosol] + H+ [extracellular space]. Calcium transport via proton antiport, irreversible, no gene assigned. MetaNetX MNXR1036.
- ATP [cytosol] + Cob(I)alamin [extracellular space] + H2O [cytosol] → ADP [cytosol] + Cob(I)alamin [cytosol] + H+ [cytosol] + phosphate [cytosol]. Cob(1)alamin transport via ABC system (EC 3.6.3.33), encoded by unknown gene and SC3_RS13690 and SC3_RS13680 and SC3_RS13685. MetaNetX MNXR81871.
- ATP [cytosol] + Cob(II)alamin [extracellular space] + H2O [cytosol] → ADP [cytosol] + Cob(II)alamin [cytosol] + H+ [cytosol] + phosphate [cytosol]. Cob(II)alamin transport via ABC system, encoded by SC3_RS13690 and SC3_RS13680 and SC3_RS13685. MetaNetX MNXR79901.
- ATP [cytosol] + Cadmium [cytosol] + H2O [cytosol] → ADP [cytosol] + Cadmium [extracellular space] + H+ [cytosol] + phosphate [cytosol]. cadmium transport out via ABC system (EC 3.6.3.3, 3.6.3.46), encoded by SC3_RS17970 or SC3_RS09380 or SC3_RS12550 or SC3_RS09900. MetaNetX MNXR19981.
- cellobiose [extracellular space] + Phosphoenolpyruvate [cytosol] → 6-Phospho-beta-D-glucosyl-(1,4)-D-glucose [cytosol] + Pyruvate [cytosol]. cellobiose transport via PEPPyr PTS, encoded by ((SC3_RS10570 or SC3_RS16660 or SC3_RS13165 or SC3_RS11375 or SC3_RS09730 or SC3_RS14680 or SC3_RS10600 or SC3_RS07180) and SC3_RS10595) or (SC3_RS14300 or SC3_RS10590 or SC3_RS10565 or SC3_RS11370). MetaNetX MNXR66727.
- ATP [cytosol] + L-cysteinylglycine [extracellular space] + H2O [cytosol] → ADP [cytosol] + L-cysteinylglycine [cytosol] + H+ [cytosol] + phosphate [cytosol]. L-cysteinylglycine transport via ABC system, encoded by (SC3_RS10080 or SC3_RS06150) or (SC3_RS10070 or SC3_RS06140) or (SC3_RS06155 or SC3_RS10075) or (SC3_RS05825 or SC3_RS06020 or SC3_RS10895 or SC3_RS06135 or SC3_RS14405 or SC3_RS09605 or SC3_RS19830 or SC3_RS13095 or SC3_RS19570 or SC3_RS10055 or SC3_RS04550 or SC3_RS18675). MetaNetX MNXR1130.
- ATP [cytosol] + Choline [extracellular space] + H2O [cytosol] → ADP [cytosol] + Choline [cytosol] + H+ [cytosol] + phosphate [cytosol]. choline transport via ABC system, encoded by SC3_RS09865 and SC3_RS09850 and SC3_RS09860 and SC3_RS09855. MetaNetX MNXR1145.
- ATP [cytosol] + Choline sulfate [extracellular space] + H2O [cytosol] → ADP [cytosol] + Choline sulfate [cytosol] + H+ [cytosol] + phosphate [cytosol]. Choline ABC transport, encoded by SC3_RS09850 and SC3_RS09860 and SC3_RS09855 and SC3_RS09865. MetaNetX MNXR1157.
- Citrate [extracellular space] + H+ [extracellular space] → Citrate [cytosol] + H+ [cytosol]. citrate transport in via proton symport, no gene assigned.
- CO2 [extracellular space] ⇌ CO2 [cytosol]. CO2 Transporter via Diffusion, no gene assigned. MetaNetX MNXR96810.
- Co2+ [cytosol] ⇌ Co2+ [extracellular space]. cobalt transport in/out via permease (no H+), encoded by SC3_RS10440. MetaNetX MNXR82021.
- ATP [cytosol] + L-Carnitine [extracellular space] + H2O [cytosol] → ADP [cytosol] + L-Carnitine [cytosol] + H+ [cytosol] + phosphate [cytosol]. L-carnitine transport via ABC system, encoded by SC3_RS09850 and SC3_RS09860 and SC3_RS09855 and SC3_RS09865. MetaNetX MNXR93923.
- cytosine [extracellular space] + H+ [extracellular space] → cytosine [cytosol] + H+ [cytosol]. cytosine transport in via proton symport, encoded by SC3_RS06895.
- ATP [cytosol] + crotonobetaine [extracellular space] + H2O [cytosol] → ADP [cytosol] + crotonobetaine [cytosol] + H+ [cytosol] + phosphate [cytosol]. Crotono-betaine ABC transport, encoded by SC3_RS18040 and SC3_RS18045 and SC3_RS18045. MetaNetX MNXR1315.
- L-cysteine [extracellular space] + H+ [extracellular space] ⇌ L-cysteine [cytosol] + H+ [cytosol]. L-cysteine reversible transport via proton symport, no gene assigned.
- ATP [cytosol] + Gemcitabine [extracellular space] + H2O [cytosol] → ADP [cytosol] + Gemcitabine [cytosol] + H+ [cytosol] + phosphate [cytosol]. Gemcitabine (2,2-difluorodeoxycytidine) Purine nucleoside ABC transporter, encoded by 1157367.3.174_22.peg or 1157367.3.175_22.peg or 1157367.3.176_23.peg or 1157367.3.177_24.peg or 1157367.3.178_25.peg.
- 2,2-Difluorodeoxyuridine [cytosol] → 2,2-Difluorodeoxyuridine [extracellular space]. 2,2-Difluorodeoxyuridine export, encoded by 1157367.3.174_22.peg or 1157367.3.175_22.peg or 1157367.3.176_23.peg or 1157367.3.177_24.peg or 1157367.3.178_25.peg.
- L-dopa [extracellular space] + Dopamine [cytosol] ⇌ L-dopa [cytosol] + Dopamine [extracellular space]. L-Dopa/Dopamine antiport, encoded by 1157367.3.605.peg.
- L-dopa [extracellular space] + Dopamine [cytosol] + H+ [cytosol] + Sodium [extracellular space] ⇌ L-dopa [cytosol] + Dopamine [extracellular space] + H+ [extracellular space] + Sodium [cytosol]. L-Dopa/Dopamine antiport via Na+ and proton, encoded by 1157367.3.606.peg.
- ATP [cytosol] + 2-deoxy-D-ribose [extracellular space] + H2O [cytosol] → ADP [cytosol] + 2-deoxy-D-ribose [cytosol] + H+ [cytosol] + phosphate [cytosol]. Deoxyribose transport via ABC system, encoded by unknown gene and SC3_RS05440 and unknown genes. MetaNetX MNXR53371.
- Ethanolamine [extracellular space] + H+ [extracellular space] → Ethanolamine [cytosol] + H+ [cytosol]. Ethanolamine transport in via proton symport, encoded by SC3_RS13590. MetaNetX MNXR1925.
- Ethanol [extracellular space] + H+ [extracellular space] ⇌ Ethanol [cytosol] + H+ [cytosol]. ethanol reversible transport via proton symport, no gene assigned.
- 5-Fluorocytosine [extracellular space] ⇌ 5-Fluorocytosine [cytosol]. 5-fluorocytosine transport via Faciliated Diffusion, no gene assigned.
- ATP [cytosol] + Fe2+ [extracellular space] + H2O [cytosol] → ADP [cytosol] + Fe2+ [cytosol] + H+ [cytosol] + phosphate [cytosol]. iron (II) transport via ABC system, encoded by SC3_RS08060. MetaNetX MNXR2211.
- ATP [cytosol] + Fe3+ [extracellular space] + H2O [cytosol] → ADP [cytosol] + Fe3+ [cytosol] + H+ [cytosol] + phosphate [cytosol]. iron (III) transport via ABC system (EC 3.6.3.30), no gene assigned. MetaNetX MNXR2227.
- ATP [cytosol] + Ferrichrome [extracellular space] + H2O [cytosol] → ADP [cytosol] + Ferrichrome [cytosol] + H+ [cytosol] + phosphate [cytosol]. Ferrichrome transport via ABC module, encoded by (SC3_RS06025 and (SC3_RS06040 or SC3_RS06035) and SC3_RS06030) or (SC3_RS04945 and unknown genes. MetaNetX MNXR2233.
- ATP [cytosol] + Folate [cytosol] + H2O [cytosol] → ADP [cytosol] + Folate [extracellular space] + H+ [cytosol] + phosphate [cytosol]. Folate Transport by ABCa11, encoded by 1157367.3.896_25.peg.
- Folate [cytosol] → Folate [extracellular space]. Folate secretion, no gene assigned.
- Formate [extracellular space] + H+ [extracellular space] ⇌ Formate [cytosol] + H+ [cytosol]. formate transport in via proton symport, encoded by SC3_RS05965 or SC3_RS12480. MetaNetX MNXR2278.
- D-Fructose [extracellular space] + Phosphoenolpyruvate [cytosol] → D-Fructose 1-phosphate [cytosol] + Pyruvate [cytosol]. D-fructose transport via PEP:Pyr PTS, encoded by SC3_RS09155 and SC3_RS09185 and SC3_RS09185 and SC3_RS09185 and unknown gene. MetaNetX MNXR82881.
- D-Fructose [extracellular space] ⇌ D-Fructose [cytosol]. Transport of D-Fructose via Uniport, no gene assigned. MetaNetX MNXR99663.
- galactitol [extracellular space] + Phosphoenolpyruvate [cytosol] → Galactitol 1-phosphate [cytosol] + Pyruvate [cytosol]. Galactitol transport via PEP:Pyr PTS, encoded by SC3_RS09155 and unknown genes. MetaNetX MNXR2532.
- ATP [cytosol] + D-Galactose [extracellular space] + H2O [cytosol] → ADP [cytosol] + D-Galactose [cytosol] + H+ [cytosol] + phosphate [cytosol]. D-galactose transport via ABC system (EC 3.6.3.17), no gene assigned. MetaNetX MNXR50923.
- D-Galactose [extracellular space] ⇌ D-Galactose [cytosol]. Galactose Transport (Uniport), no gene assigned. MetaNetX MNXR100025.
- D-Glucosamine [extracellular space] + Phosphoenolpyruvate [cytosol] → D-Glucosamine 6-phosphate [cytosol] + Pyruvate [cytosol]. D-glucosamine transport via PEP:Pyr PTS, encoded by SC3_RS09155 and unknown gene. MetaNetX MNXR2545.
- ATP [cytosol] + gamma-butyrobetaine [extracellular space] + H2O [cytosol] → ADP [cytosol] + gamma-butyrobetaine [cytosol] + H+ [cytosol] + phosphate [cytosol]. gbbtn[c] ABC transport, encoded by SC3_RS18040 and SC3_RS18045 and SC3_RS18045. MetaNetX MNXR93926.
- D-gluconate [extracellular space] + H+ [extracellular space] ⇌ D-gluconate [cytosol] + H+ [cytosol]. D-gluconate transport via proton symport, reversible, no gene assigned. MetaNetX MNXR2667.
- ATP [cytosol] + D-glucose [extracellular space] + H2O [cytosol] → ADP [cytosol] + D-glucose [cytosol] + H+ [cytosol] + phosphate [cytosol]. D-glucose transport via ABC system (EC 3.6.3.17), encoded by (SC3_RS16490 and SC3_RS16485 and SC3_RS16495) or SC3_RS10210. MetaNetX MNXR93922.
- D-glucose [extracellular space] + Phosphoenolpyruvate [cytosol] → D-Glucose 6-phosphate [cytosol] + Pyruvate [cytosol]. D-glucose transport via PEP:Pyr PTS, encoded by (SC3_RS17265 and unknown genes and SC3_RS17265 and unknown genes and SC3_RS09155) or ((SC3_RS04385 or SC3_RS10305) and (SC3_RS04385 or SC3_RS10305)). MetaNetX MNXR93928.
- ATP [cytosol] + L-glutamine [extracellular space] + H2O [cytosol] → ADP [cytosol] + L-glutamine [cytosol] + H+ [cytosol] + phosphate [cytosol]. L-glutamine transport via ABC system (EC 3.6.3.21), encoded by 1157367.3.1597_24.peg. MetaNetX MNXR2704.
- L-glutamate [extracellular space] + H+ [extracellular space] ⇌ L-glutamate [cytosol] + H+ [cytosol]. L-glutamate transport via proton symport, reversible, encoded by SC3_RS07635. MetaNetX MNXR31615.
- ATP [cytosol] + Glycyl-L-asparagine [extracellular space] + H2O [cytosol] → ADP [cytosol] + Glycyl-L-asparagine [cytosol] + H+ [cytosol] + phosphate [cytosol]. Glycyl-L-asparagine transport via ABC system, encoded by (SC3_RS06150 or SC3_RS10080) or (SC3_RS06140 or SC3_RS10070) or (SC3_RS10075 or SC3_RS06155) or (SC3_RS19830 or SC3_RS13095 or SC3_RS19570 or SC3_RS10055 or SC3_RS04550 or SC3_RS18675 or SC3_RS05825 or SC3_RS10895 or SC3_RS06020 or SC3_RS06135 or SC3_RS14405 or SC3_RS09605). MetaNetX MNXR66738.
- ATP [cytosol] + Glycyl-L-aspartate [extracellular space] + H2O [cytosol] → ADP [cytosol] + Glycyl-L-aspartate [cytosol] + H+ [cytosol] + phosphate [cytosol]. Glycyl-L-aspartate transport via ABC system, encoded by (SC3_RS06150 or SC3_RS10080) or (SC3_RS10070 or SC3_RS06140) or (SC3_RS06155 or SC3_RS10075) or (SC3_RS05825 or SC3_RS06135 or SC3_RS10895 or SC3_RS06020 or SC3_RS09605 or SC3_RS14405 or SC3_RS19830 or SC3_RS19570 or SC3_RS13095 or SC3_RS18675 or SC3_RS10055 or SC3_RS04550). MetaNetX MNXR66732.
- ATP [cytosol] + glycine betaine [extracellular space] + H2O [cytosol] → ADP [cytosol] + glycine betaine [cytosol] + H+ [cytosol] + phosphate [cytosol]. Glycine betaine transport via ABC system, encoded by (SC3_RS18045 and SC3_RS18045 and SC3_RS18040) or SC3_RS08975 or SC3_RS08980 or SC3_RS18040. MetaNetX MNXR2744.
- ATP [cytosol] + Gly-Cys [extracellular space] + H2O [cytosol] → ADP [cytosol] + Gly-Cys [cytosol] + H+ [cytosol] + phosphate [cytosol]. Gly-Cys ABC transporter, encoded by (SC3_RS10080 or SC3_RS06150) or (SC3_RS10070 or SC3_RS06140) or (SC3_RS10075 or SC3_RS06155) or (SC3_RS19830 or SC3_RS13095 or SC3_RS19570 or SC3_RS10055 or SC3_RS04550 or SC3_RS18675 or SC3_RS05825 or SC3_RS06020 or SC3_RS10895 or SC3_RS06135 or SC3_RS14405 or SC3_RS09605). MetaNetX MNXR29608.
- Glycerol [cytosol] ⇌ Glycerol [extracellular space]. Glycerol Transport via Channel, encoded by SC3_RS15035 or SC3_RS14570. MetaNetX MNXR100343.
- ATP [cytosol] + Glycyl-L-glutamine [extracellular space] + H2O [cytosol] → ADP [cytosol] + Glycyl-L-glutamine [cytosol] + H+ [cytosol] + phosphate [cytosol]. Glycyl-L-glutamine transport via ABC system, encoded by (SC3_RS10080 or SC3_RS06150) or (SC3_RS06140 or SC3_RS10070) or (SC3_RS10075 or SC3_RS06155) or (SC3_RS19830 or SC3_RS19570 or SC3_RS13095 or SC3_RS18675 or SC3_RS10055 or SC3_RS04550 or SC3_RS05825 or SC3_RS06135 or SC3_RS10895 or SC3_RS06020 or SC3_RS14405 or SC3_RS09605). MetaNetX MNXR66739.
- ATP [cytosol] + Glycyl-L-glutamate [extracellular space] + H2O [cytosol] → ADP [cytosol] + Glycyl-L-glutamate [cytosol] + H+ [cytosol] + phosphate [cytosol]. Glycyl-L-glutamate transport via ABC system, encoded by (SC3_RS10080 or SC3_RS06150) or (SC3_RS06140 or SC3_RS10070) or (SC3_RS10075 or SC3_RS06155) or (SC3_RS10895 or SC3_RS06020 or SC3_RS06135 or SC3_RS14405 or SC3_RS09605 or SC3_RS05825 or SC3_RS10055 or SC3_RS04550 or SC3_RS18675 or SC3_RS19830 or SC3_RS13095 or SC3_RS19570). MetaNetX MNXR66729.
- Glycylleucine [extracellular space] + H+ [extracellular space] → Glycylleucine [cytosol] + H+ [cytosol]. Transport of Glycylleucine by the Apical Pept1 Amino Acid Transporters, encoded by (SC3_RS06150 or SC3_RS10080) or (SC3_RS06140 or SC3_RS10070) or (SC3_RS06155 or SC3_RS10075) or (SC3_RS09605 or SC3_RS14405 or SC3_RS06135 or SC3_RS06020 or SC3_RS10895 or SC3_RS05825 or SC3_RS18675 or SC3_RS04550 or SC3_RS10055 or SC3_RS19570 or SC3_RS13095 or SC3_RS19830). MetaNetX MNXR100350.
- ATP [cytosol] + Glycyl-L-methionine [extracellular space] + H2O [cytosol] → ADP [cytosol] + Glycyl-L-methionine [cytosol] + H+ [cytosol] + phosphate [cytosol]. Glycyl-L-methionine transport via ABC system, encoded by (SC3_RS10080 or SC3_RS06150) or (SC3_RS06140 or SC3_RS10070) or (SC3_RS06155 or SC3_RS10075) or (SC3_RS19570 or SC3_RS13095 or SC3_RS19830 or SC3_RS18675 or SC3_RS10055 or SC3_RS04550 or SC3_RS05825 or SC3_RS09605 or SC3_RS14405 or SC3_RS06135 or SC3_RS06020 or SC3_RS10895). MetaNetX MNXR66730.

Subsystem: Transport, extracellular